Model Exported from COBRA Toolbox (ashi198/GSMM_internship): D-Glutamine and D-glutamate metabolism
Organism: an organism or community that the file does not name
5 reactions and 5 genes.
The model file names no subsystems; reactions are grouped by the subsystem or pathway that their identifiers have in BiGG, VMH, KEGG or MetaCyc, so a group may be only a fragment of its pathway.

reaction | equation | compartment | EC | gene rule | PMID
glutamate racemase | L-Glutamate <=> D-Glutamate | unknownCompartment1 | - | COBRAProtein554 | -
D-Glutamine amidohydrolase | H2O + D-Glutamine <=> Ammonia + D-Glutamate | unknownCompartment1 | - | COBRAProtein410 | -
UDP-N-acetylmuramoyl-L-alanine:D-glutamate ligase(ADP-forming) | ATP + D-Glutamate + UDP-N-acetylmuramoyl-L-alanine <=> ADP + Orthophosphate + UDP-N-acetylmuramoyl-L-alanyl-D-glutamate | unknownCompartment1 | - | COBRAProtein630 | -
glutamine racemase | L-Glutamine <=> D-Glutamine | unknownCompartment1 | - | COBRAProtein556 | -
UDP-N-acetylmuramate:L-alanine ligase (ADP-forming) | ATP + L-Alanine + UDP-N-acetylmuramate <=> ADP + Orthophosphate + UDP-N-acetylmuramoyl-L-alanine | unknownCompartment1 | - | COBRAProtein629 | -

Genes: COBRAProtein554, COBRAProtein556, COBRAProtein410, COBRAProtein630, COBRAProtein629